One subsystem of Cupriavidus_necator_Comp2GPR (vttresearch/Comp2GPR), a genome-scale metabolic model of Cupriavidus necator: 11 reactions and 43 genes.
The model file names no subsystems; reactions are grouped by the subsystem or pathway that their identifiers have in BiGG, VMH, KEGG or MetaCyc, so a group may be only a fragment of its pathway.

1. METHYLACETOACETYLCOATHIOL-RXN, EC 2.3.1.16
   CoA + 2-methylacetoacetyl-CoA ⇌ propanoyl-CoA + acetyl-CoA  (cytosol)
   Genes: bktB or h16_A1887 or phaA or h16_B1369 or h16_A2148 or (h16_A0867 and h16_A0868 and h16_A0872) or (h16_B0381 and h16_B0380) or h16_A1528 or h16_A1720 or h16_A0170 or (h16_B0662 and h16_B0668) or h16_B1771 or h16_A1297 or h16_B0406 or h16_B0759 or PHG232 or h16_A0462 or h16_A1713
   Rhea 30721; KEGG R00927

2. PROPIONYL-COA-CARBOXY-RXN
   propanoyl-CoA + hydrogencarbonate + ATP → (S)-methylmalonyl-CoA + ADP + H+ + phosphate  (cytosol)
   Genes: (h16_A1974 and Q0KF92) or accA2
   Rhea 23723; KEGG R01859

3. METHYLMALONYL-COA-DECARBOXYLASE-RXN, EC 4.1.1.94
   H+ + (S)-methylmalonyl-CoA → CO2 + propanoyl-CoA  (cytosol)
   Genes: h16_A1974 and Q0KF92
   Rhea 21396; KEGG R00923

4. ACETOOHBUTSYN-RXN, EC 2.2.1.6
   2-oxobutanoate + H+ + pyruvate ⇌ CO2 + (S)-2-aceto-2-hydroxybutanoate  (cytosol)
   Genes: (ilvB and ilvH) or h16_B2452 or h16_A2231 or h16_B0313
   Rhea 27655; KEGG R08648

5. ACETOOHBUTREDUCTOISOM-RXN, EC 1.1.1.86
   H+ + NADPH + (S)-2-aceto-2-hydroxybutanoate → NADP+ + (R)-2,3-dihydroxy-3-methylpentanoate  (cytosol)
   Genes: ilvC
   Rhea 13493

6. DIHYDROXYMETVALDEHYDRAT-RXN, EC 4.2.1.9
   (R)-2,3-dihydroxy-3-methylpentanoate ⇌ H2O + (S)-3-methyl-2-oxopentanoate  (cytosol)
   Genes: h16_A2987 or h16_B0280
   Rhea 27695; KEGG R05070

7. LEUCINE-DEHYDROGENASE-RXN, EC 1.4.1.9
   L-leucine + NAD+ + H2O → H+ + ammonium + NADH + 4-methyl-2-oxopentanoate  (cytosol)
   Genes: h16_B0449
   Rhea 12223; KEGG R01088

8. BRANCHED-CHAINAMINOTRANSFERLEU-RXN, EC 2.6.1.6
   L-leucine + 2-oxoglutarate ⇌ L-glutamate + 4-methyl-2-oxopentanoate  (cytosol)
   Genes: h16_A0561
   Rhea 18324; KEGG R01090

9. ACETOLACTREDUCTOISOM-RXN, EC 1.1.1.86
   H+ + NADPH + (S)-2-acetolactate → NADP+ + (2R)-2,3-dihydroxy-3-methylbutanoate  (cytosol)
   Genes: ilvC
   Rhea 22071; KEGG R04439

10. METHYLMALONYL-COA-MUT-RXN, EC 5.4.99.2
   (R)-methylmalonyl-CoA ⇌ succinyl-CoA  (cytosol)
   Genes: sbm2 or (h16_B1841 and h16_B1842) or sbm1
   Rhea 22891; KEGG R00833

11. RXNI-2, EC 2.8.3.5
   succinyl-CoA + acetoacetate ⇌ acetoacetyl-CoA + succinate  (cytosol)
   Genes: (h16_A1332 and h16_A1331) or (h16_B0655 and h16_B0656)
   Rhea 25483; KEGG R00410

Genes: h16_A2987, h16_B0280, bktB, h16_A1887, phaA, h16_B1369, h16_A2148, h16_A0867, h16_A0868, h16_A0872, h16_B0381, h16_B0380, h16_A1528, h16_A1720, h16_A0170, h16_B0662, h16_B0668, h16_B1771, h16_A1297, h16_B0406, h16_B0759, PHG232, h16_A0462, h16_A1713, h16_B0449, ilvC, h16_A1332, h16_A1331, h16_B0655, h16_B0656, ilvB, ilvH, h16_B2452, h16_A2231, h16_B0313, h16_A1974, Q0KF92, accA2, sbm2, h16_B1841, h16_B1842, sbm1, h16_A0561

Subsystem: Valine, leucine, and isoleucine metabolism